SRR9275225.asm1 (Gibbons-Lab/2021_microbiome_course_data): Reactions with no subsystem
Organism: an organism or community that the file does not name
46 reactions and 29 genes.

1. Aryl alcohol dehydrogenase
   NADH + Phenylacetaldehyde <=> NAD+ + Phenylethyl alcohol  (cytosol)
   Genes: k141_24_162

2. Phosphomethylpyrimidine synthase
   5-amino-1-(5-phospho-D-ribosyl)imidazole + S-Adenosyl-L-methionine => 4-Amino-2-methyl-5-phosphomethylpyrimidine + Carbon monoxide + 5'-Deoxyadenosine + Formate + H+ + L-Methionine  (cytosol)
   Genes: k141_32_116

3. 4-amino-5-hydroxymethyl-2-methylpyrimidine 5-phosphotransferase (ATP)
   4-Amino-2-methyl-5-phosphomethylpyrimidine + ATP => 2-Methyl-4-amino-5-hydroxymethylpyrimidine diphosphate + ADP + H+  (cytosol)

4. Biomass reaction
   0.000223 10-Formyltetrahydrofolate + 0.513689 L-Alanine + 0.000223 S-Adenosyl-L-methionine + 0.295792 L-Arginine + 0.241055 L-Asparagine + 0.241055 L-Aspartate + 54.1248 ATP + 0.005205 Calcium + 0.005205 Chloride + 0.000576 CoA + 0.0001 Co2+ + 0.133508 CTP + 0.000709 Copper + 0.09158 L-Cysteine + 0.026166 DATP + 0.027017 DCTP + 0.027017 DGTP + 0.026166 DTTP + 0.000223 FAD + 0.006715 Fe2+ + 0.007808 Iron (Fe3+) + 0.26316 L-Glutamine + 0.26316 L-Glutamate + 0.612638 Glycine + 0.215096 GTP + 48.6015 H2O + 0.094738 L-Histidine + 0.290529 L-Isoleucine + 0.195193 Potassium + 0.450531 L-Leucine + 0.343161 L-Lysine + 0.153686 L-Methionine + 0.008675 Magnesium + 0.000223 5,10-Methylenetetrahydrofolate + 0.000691 Manganese + 0.0001 Menaquinol 8 + 0.001831 NAD+ + 0.000447 NADP+ + 0.185265 L-Phenylalanine + 0.221055 L-Proline + 0.000223 Pyridoxal 5'-phosphate + 0.000223 Riboflavin C17H20N4O6 + 0.215792 L-Serine + 0.004338 Sulfate + 0.000223 5,6,7,8-Tetrahydrofolate + 0.000223 Thiamine diphosphate + 0.253687 L-Threonine + 0.056843 L-Tryptophan + 0.137896 L-Tyrosine + 0.1 Undecaprenyl-diphospho-N-acetylmuramoyl-(N-acetylglucosamine)-L-ala-D-glu-meso-2,6-diaminopimeloyl-D-ala-D-ala + 0.144104 UTP + 0.423162 L-Valine + 0.000341 Zinc => 53.95 ADP + 53.95 H+ + 53.9457 Phosphate + 0.773903 Diphosphate  (cytosol)

5. Phosphoribosylaminoimidazole carboxylase
   5-amino-1-(5-phospho-D-ribosyl)imidazole + ATP + CO2 + H2O => 5-Carboxyamino-1-(5-phospho-D-ribosyl)imidazole + ADP + 2 H+ + Phosphate  (cytosol)
   Genes: k141_61_26

6. Phosphoribosylaminoimidazole carboxymutase
   5-Carboxyamino-1-(5-phospho-D-ribosyl)imidazole => 5-amino-1-(5-phospho-D-ribosyl)imidazole-4-carboxylate  (cytosol)
   Genes: k141_61_25

7. Anthranilate synthase (NH3)
   Chorismate + Ammonia => Anthranilate + H2O + Pyruvate  (cytosol)
   Genes: k141_14_8 and k141_4_21

8. Pyruvate acetaldehydetransferase (decarboxylating)
   2 H+ + Pyruvate + Thiamine diphosphate => 2-(alpha-Hydroxyethyl)thiamine diphosphate + CO2  (cytosol)
   Genes: k141_70_11 and k141_70_12

9. 2-aceto-2-hydroxybutanoate synthase
   2-(alpha-Hydroxyethyl)thiamine diphosphate + 2-Oxobutanoate => (S)-2-Aceto-2-hydroxybutanoate + H+ + Thiamine diphosphate  (cytosol)
   Genes: k141_70_11 and k141_70_12

10. PDC
   2-(alpha-Hydroxyethyl)thiamine diphosphate <=> Acetaldehyde + Thiamine diphosphate  (cytosol)

11. Acetolactate synthase
   2-(alpha-Hydroxyethyl)thiamine diphosphate + Pyruvate => (S)-2-Acetolactate + H+ + Thiamine diphosphate  (cytosol)
   Genes: k141_70_11 and k141_70_12

12. L-asparaginase
   L-Asparagine + H2O => L-Aspartate + H+ + Ammonia  (cytosol)
   Genes: k141_61_13

13. L-aspartate oxidase (deaminating; oxaloacetate)
   L-Aspartate + H2O + O2 => Hydrogen peroxide + H+ + Ammonia + Oxaloacetate  (cytosol)
   Genes: k141_72_106

14. Creatinine amidohydrolase, EC 3.5.2.10
   Creatinine + H2O => Creatine cytosol  (cytosol)
   Genes: k141_32_16

15. CTP synthase (NH3)
   ATP + Ammonia + UTP => ADP + CTP + H+ + Phosphate  (cytosol)
   Genes: k141_38_66

16. Cysteine lyase (nadph)
   L-Cysteine + H+ + NADPH => L-Alanine + Hydrogen sulfide + NADP+  (cytosol)
   Genes: k141_38_71

17. FGFT
   N2-Formyl-N1-(5-phospho-D-ribosyl)glycinamide + 2 H+ + 5,6,7,8-Tetrahydrofolate => N1-(5-Phospho-D-ribosyl)glycinamide + H2O + 5,10-Methenyltetrahydrofolate  (cytosol)
   Genes: k141_61_51

18. Flavodoxin reductase (NADPH), EC 1.19.1.1
   Flavodoxin (oxidized) - obsolete + H+ + NADPH => Flavodoxin (reduced) - obsolete + NADP+  (cytosol)

19. Aldose 1 epimerase
   D-Galactose <=> Alpha D galactose  (cytosol)

20. Galactokinase
   Alpha D galactose + ATP => ADP + Alpha-D-Galactose 1-phosphate + H+  (cytosol)
   Genes: k141_60_6

21. Glutamine synthetase
   ATP + L-Glutamate + Ammonia => ADP + L-Glutamine + Phosphate  (cytosol)
   Genes: k141_61_81

22. Glutamyl tRNA synthetase
   ATP + L-Glutamate + TRNA (Glu) => AMP + L-Glutamyl-tRNA(Glu) + Diphosphate  (cytosol)
   Genes: k141_63_2

23. Glycine oxidase
   Glycine + H2O + O2 => Glyoxylate + Hydrogen peroxide + H+ + Ammonia  (cytosol)
   Genes: k141_61_102

24. Glutaredoxin reductase, EC 1.8.4.2
   Glutaredoxin (oxidized) + 2 Reduced glutathione => Glutaredoxin (reduced) + Oxidized glutathione  (cytosol)

25. Carboxylic acid dissociation
   H+ + Bicarbonate <=> Carbonic acid  (cytosol)
   Genes: none (spontaneous)

26. Histidinol dehydrogenase
   L-Histidinol + NAD+ => 2 H+ + L-Histidinal + NADH  (cytosol)
   Genes: k141_45_42

27. Histidinal dehydrogenase
   H2O + L-Histidinal + NAD+ => H+ + L-Histidine + NADH  (cytosol)
   Genes: k141_45_42

28. Hydroxymethylbilane synthase
   H2O + 4 Porphobilinogen => 4 H+ + Hydroxymethylbilane + 4 Ammonia  (cytosol)

29. 2C-methyl-D-erythritol 2,4 cyclodiphosphate dehydratase (FRDX)
   2-C-methyl-D-erythritol 2,4-cyclodiphosphate + 2 Reduced ferredoxin + H+ => 2 Oxidized ferredoxin + 1-hydroxy-2-methyl-2-(E)-butenyl 4-diphosphate + H2O  (cytosol)
   Genes: k141_32_99

30. NADH peroxidase, EC 1.11.1.1
   Hydrogen peroxide + H+ + NADH => 2 H2O + NAD+  (cytosol)
   Genes: k141_11_20 or k141_23_7 or (k141_23_6 and k141_23_7)

31. NADH oxidase, EC 1.6.3.1, 1.6.3.3
   H+ + NADH + O2 => Hydrogen peroxide + NAD+  (cytosol)
   Genes: k141_11_20

32. Prenyl transferase
   Farnesyl diphosphate + 4 Isopentenyl diphosphate => All-trans-Heptaprenyl diphosphate + 4 Diphosphate  (cytosol)
   Genes: k141_72_55

33. L-threonine deaminase
   L-Threonine => 2-Oxobutanoate + H+ + Ammonia  (cytosol)
   Genes: k141_43_2

34. Tryptophan synthase
   C'-(3-Indolyl)-glycerol 3-phosphate => Glyceraldehyde 3-phosphate + Indole  (cytosol)
   Genes: k141_7_14 and k141_7_15

35. Tryptophan synthase
   Indole + L-Serine <=> H2O + L-Tryptophan  (cytosol)
   Genes: k141_7_14 and k141_7_15

36. Aromatic amino acid aminotransferase phenylalanine
   Indolepyruvate + L-Phenylalanine <=> Phenylpyruvate + L-Tryptophan  (cytosol)
   Genes: k141_23_20

37. Aromatic amino acid aminotransferase phenylalanine
   4-Methyl-2-oxopentanoate + L-Phenylalanine <=> L-Leucine + Phenylpyruvate  (cytosol)
   Genes: k141_23_20

38. Aromatic amino acid aminotransferase tryptophan
   4-Methyl-2-oxopentanoate + L-Tryptophan <=> Indolepyruvate + L-Leucine  (cytosol)
   Genes: k141_23_20

39. Aromatic amino acid aminotransferase tryptophan
   (S)-3-Methyl-2-oxopentanoate + L-Tryptophan <=> L-Isoleucine + Indolepyruvate  (cytosol)
   Genes: k141_23_20

40. Aromatic amino acid aminotransferase phenylalanine
   (S)-3-Methyl-2-oxopentanoate + L-Phenylalanine <=> L-Isoleucine + Phenylpyruvate  (cytosol)
   Genes: k141_23_20

41. Aromatic amino acid aminotransferase tyrosine
   (S)-3-Methyl-2-oxopentanoate + L-Tyrosine <=> 3-(4-Hydroxyphenyl)pyruvate + L-Isoleucine  (cytosol)
   Genes: k141_23_20

42. Aromatic amino acid aminotransferase tyrosine
   4-Methyl-2-oxopentanoate + L-Tyrosine <=> 3-(4-Hydroxyphenyl)pyruvate + L-Leucine  (cytosol)
   Genes: k141_23_20

43. Aromatic amino acid aminotransferase tyrosine
   Phenylpyruvate + L-Tyrosine <=> 3-(4-Hydroxyphenyl)pyruvate + L-Phenylalanine  (cytosol)
   Genes: k141_23_20

44. Aromatic amino acid aminotransferase tyrosine
   Indolepyruvate + L-Tyrosine <=> 3-(4-Hydroxyphenyl)pyruvate + L-Tryptophan  (cytosol)
   Genes: k141_23_20

45. L-phenylalanine oxidoreductase (decarboxylating)
   O2 + L-Phenylalanine => CO2 + H2O + 2 Phenylacetamide  (cytosol)

46. Amidase
   H2O + 2 Phenylacetamide => H+ + Ammonia + Phenylacetic acid  (cytosol)
   Genes: k141_36_62